Riboflavin metabolism in Levilactobacillus brevis ATCC 14869 = DSM 20054
Subsystem of Lactobacillus brevis ATCC 14869 (Tjmoutinho/Lactobacillus), a genome-scale metabolic model of Levilactobacillus brevis ATCC 14869 = DSM 20054. It holds 8 reactions and 6 genes.
The model file names no subsystems; reactions are grouped by the subsystem or pathway that their identifiers have in BiGG, VMH, KEGG or MetaCyc, so a group may be only a fragment of its pathway.

1. D-ribulose 5-phosphate formate-lyase (L-3,4-dihydroxybutan-2-one 4-phosphate-forming), EC 4.1.99.12
   D-Ribulose5-phosphate -> Formate + H+ + 3-4-dihydroxy-2-butanone4-phosphate  (cytosol)
   Genes: 649758_._3_._peg_._1123 and 649758_._3_._peg_._1123

2. 5-amino-6-(D-ribitylamino)uracil butanedionetransferase, EC 2.5.1.78
   4--1-D-Ribitylamino-5-aminouracil + 3-4-dihydroxy-2-butanone4-phosphate <-> 2 H2O + Phosphate + H+ + 6-7-Dimethyl-8--1-D-ribityllumazine  (cytosol)
   Genes: 649758_._3_._peg_._1124

3. 6,7-Dimethyl-8-(1-D-ribityl)lumazine:6,7-dimethyl-8-(1-D-ribityl)lumazine 2,3-butanediyltransferase, EC 2.5.1.9
   H+ + 2 6-7-Dimethyl-8--1-D-ribityllumazine -> Riboflavin + 4--1-D-Ribitylamino-5-aminouracil  (cytosol)
   Genes: 649758_._3_._peg_._1122

4. ATP:riboflavin 5'-phosphotransferase, EC 2.7.1.26
   ATP + Riboflavin <-> ADP + FMN + H+  (cytosol)
   Genes: 649758_._3_._peg_._1760 and 649758_._3_._peg_._1760

5. ATP:FMN adenylyltransferase, EC 2.7.7.2
   ATP + FMN -> PPi + FAD  (cytosol)
   Genes: 649758_._3_._peg_._1760 and 649758_._3_._peg_._1760

6. GTP 7,8-8,9-dihydrolase (diphosphate-forming), EC 3.5.4.25
   3 H2O + GTP -> PPi + Formate + 3 H+ + 2,5-Diamino-6-(5'-phosphoribosylamino)-4-pyrimidineone  (cytosol)
   Genes: 649758_._3_._peg_._1123

7. 2,5-Diamino-6-hydroxy-4-(5-phosphoribosylamino)-pyrimidine 2-aminohydrolase, EC 3.5.4.26
   H2O + H+ + 2,5-Diamino-6-(5'-phosphoribosylamino)-4-pyrimidineone -> NH3 + 5-Amino-6--5-phosphoribosylaminouracil  (cytosol)
   Genes: (649758_._3_._peg_._1121 and 649758_._3_._peg_._1121) or 649758_._3_._peg_._792

8. 5-amino-6-(5-phosphoribitylamino)uracil:NADP+ 1'-oxidoreductase, EC 1.1.1.193
   NADP + 5-Amino-6--5-phosphoribitylaminouracil <-> NADPH + H+ + 5-Amino-6--5-phosphoribosylaminouracil  (cytosol)
   Genes: 649758_._3_._peg_._1121 or 649758_._3_._peg_._1121

Genes: 649758_._3_._peg_._1123, 649758_._3_._peg_._1760, 649758_._3_._peg_._1124, 649758_._3_._peg_._1122, 649758_._3_._peg_._1121, 649758_._3_._peg_._792